Pathway: Peroxisome - Aggregatibacter actinomycetemcomitans HK1651
KEGG pathway aah04146
Organism: Aggregatibacter actinomycetemcomitans HK1651 (Prokaryotes > Bacteria > other Gammaproteobacteria > Aggregatibacter)
Projected from a reference pathway through KEGG orthologs, so not all of it need apply to this organism.
Class: Cellular Processes > Transport and catabolism

[Genes]
- CF65_00231: hypothetical protein [K01897; EC 6.2.1.3]
- CF65_02598: long-chain-fatty-acid-CoA ligase, putative [K01897; EC 6.2.1.3]
- CF65_00969: hypothetical protein [K03426; EC 3.6.1.22]
- CF65_00223: catalase [K03781; EC 1.11.1.6]
- CF65_00007: superoxide dismutase [cu-zn], putative [K04565; EC 1.15.1.1]
- CF65_00068: manganese superoxide dismutase, putative [K04564; EC 1.15.1.1]
